One subsystem of 43770.575 (emmamglass/Bacterial_Pathogens_GENRE_Database), a genome-scale metabolic model of Corynebacterium striatum: 39 reactions and 17 genes.
The model file names no subsystems; reactions are grouped by the subsystem or pathway that their identifiers have in BiGG, VMH, KEGG or MetaCyc, so a group may be only a fragment of its pathway.
The model names genes by KEGG entries, such as cstr:CBE89_12155. These are probably homologs, not this organism's own genes.

1. Acyl-Coenzyme A Ligase, EC 6.2.1.3
   CoA + Palmitate + ATP => Palmitoyl-CoA + PPi + AMP + H+  (cytosol)
   Genes: cstr:CBE89_12155 or cstr:CBE89_12140 or ccz:CCALI_01952 or cstr:CBE89_12160 or cstr:CBE89_04295

2. 3-Oxo-Dodecanoyl-[Acyl-Carrier Protein] Reductase, EC 1.1.1.100, 2.3.1.85, 2.3.1.86
   D-3-Hydroxydodecanoyl-[acp] + NADP <=> 3-oxododecanoyl-acp + NADPH  (cytosol)
   Genes: cstr:CBE89_03485 or mox:DAMO_1435 or cstr:CBE89_12165 or cstr:CBE89_03925 or cstr:CBE89_03075 or csp:WM42_1080 or bbrn:B2258_1739 or noh:G5V57_24765 or dwd:DSCW_59070

3. 3-oxo-dodecanoyl-[acyl-carrier protein] synthase, EC 2.3.1.179, 2.3.1.180, 2.3.1.41
   Decanoyl-ACP + Malonyl-acyl-carrierprotein- <=> CO2 + 3-oxododecanoyl-acp + ACP  (cytosol)
   Genes: cstr:CBE89_03485 or cstr:CBE89_12165 or csp:WM42_1080 or bbrn:B2258_1739

4. 3-oxoacyl-[acyl-carrier-protein] synthase, EC 2.3.1.179, 2.3.1.180, 2.3.1.41
   Myristoyl-ACP + Malonyl-acyl-carrierprotein- <=> 3-oxohexadecanoyl-acp + ACP + CO2  (cytosol)
   Genes: cstr:CBE89_03485 or cstr:CBE89_12165 or csp:WM42_1080 or bbrn:B2258_1739

5. (3R)-3-Hydroxypalmitoyl-[acyl-carrier-protein]:NADP+ oxidoreductase, EC 1.1.1.100, 2.3.1.85, 2.3.1.86
   R-3-hydroxypalmitoyl-acyl-carrierprotein- + NADP + 2 H+ <=> NADPH + 3-oxohexadecanoyl-acp  (cytosol)
   Genes: cstr:CBE89_03485 or mox:DAMO_1435 or cstr:CBE89_12165 or cstr:CBE89_03925 or cstr:CBE89_03075 or csp:WM42_1080 or bbrn:B2258_1739 or noh:G5V57_24765 or dwd:DSCW_59070

6. Acetoacetyl-[Acyl-Carrier Protein] Synthase, EC 2.3.1.179, 2.3.1.180, 2.3.1.41
   Acetyl-ACP + Malonyl-acyl-carrierprotein- <=> Acetoacetyl-ACP + CO2 + ACP  (cytosol)
   Genes: cstr:CBE89_03485 or cstr:CBE89_12165 or csp:WM42_1080 or bbrn:B2258_1739

7. (3R)-3-Hydroxybutanoyl-[acyl-carrier protein]:NADP+ oxidoreductase, EC 1.1.1.100, 2.3.1.85, 2.3.1.86
   (R)-3-Hydroxybutanoyl-[acyl-carrier protein] + NADP <=> NADPH + Acetoacetyl-ACP  (cytosol)
   Genes: cstr:CBE89_03485 or mox:DAMO_1435 or cstr:CBE89_12165 or cstr:CBE89_03925 or cstr:CBE89_03075 or csp:WM42_1080 or bbrn:B2258_1739 or noh:G5V57_24765 or dwd:DSCW_59070

8. 3-Oxoacyl-[Acyl-Carrier-Protein] Synthase Homolog, EC 2.3.1.-, 2.3.1.179, 2.3.1.41
   hexadecanoyl-acp + H+ + Malonyl-acyl-carrierprotein- <=> 3-Oxostearoyl-[acp] + CO2 + ACP  (cytosol)
   Genes: cstr:CBE89_03485 or cstr:CBE89_12165 or csp:WM42_1080 or bbrn:B2258_1739

9. Beta-Ketoacyl-Acp Synthetase, EC 2.3.1.179, 2.3.1.180, 2.3.1.41
   Dodecanoyl-ACP + Malonyl-acyl-carrierprotein- <=> CO2 + 3-oxotetradecanoyl-acp + ACP  (cytosol)
   Genes: cstr:CBE89_03485 or cstr:CBE89_12165 or csp:WM42_1080 or bbrn:B2258_1739

10. 3-Oxo-Meristoyl-[Acyl-Carrier Protein] Reductase, EC 1.1.1.100, 2.3.1.85, 2.3.1.86
   HMA + NADP <=> 3-oxotetradecanoyl-acp + NADPH  (cytosol)
   Genes: cstr:CBE89_03485 or mox:DAMO_1435 or cstr:CBE89_12165 or cstr:CBE89_03925 or cstr:CBE89_03075 or csp:WM42_1080 or bbrn:B2258_1739 or noh:G5V57_24765 or dwd:DSCW_59070

11. FabD, EC 2.3.1.39, 2.3.1.85, 2.3.1.86
   Malonyl-CoA + H+ + ACP <=> CoA + Malonyl-acyl-carrierprotein-  (cytosol)
   Genes: cstr:CBE89_03485 or cstr:CBE89_12165 or csp:WM42_1080 or bbrn:B2258_1739

12. 3-oxo-decanoyl-[acyl-carrier protein] synthase, EC 2.3.1.179, 2.3.1.180, 2.3.1.41
   Octanoyl-ACP + Malonyl-acyl-carrierprotein- <=> 3-oxodecanoyl-acp + CO2 + ACP  (cytosol)
   Genes: cstr:CBE89_03485 or cstr:CBE89_12165 or csp:WM42_1080 or bbrn:B2258_1739

13. (3R)-3-Hydroxydecanoyl-[acyl-carrier-protein]:NADP+ oxidoreductase, EC 1.1.1.100, 2.3.1.85, 2.3.1.86
   (R)-3-Hydroxydecanoyl-[acyl-carrier protein] + NADP <=> NADPH + H+ + 3-oxodecanoyl-acp  (cytosol)
   Genes: cstr:CBE89_03485 or mox:DAMO_1435 or cstr:CBE89_12165 or cstr:CBE89_03925 or cstr:CBE89_03075 or csp:WM42_1080 or bbrn:B2258_1739 or noh:G5V57_24765 or dwd:DSCW_59070

14. 3-oxoacyl-[acyl-carrier-protein] synthase III, beta-ketoacyl-ACP synthase III / 3-ketoacyl-acyl carrier protein synthase III (KAS III), EC 2.3.1.179, 2.3.1.180, 2.3.1.38
   Acetyl-CoA + ACP <=> CoA + Acetyl-ACP  (cytosol)
   Genes: cstr:CBE89_03485 or cstr:CBE89_12165 or csp:WM42_1080 or bbrn:B2258_1739

15. 3-oxo-hexanoyl-[acyl-carrier protein] synthase, EC 2.3.1.179, 2.3.1.180, 2.3.1.41
   Butyryl-ACP + Malonyl-acyl-carrierprotein- <=> 3-Oxohexanoyl-[acp] + CO2 + ACP  (cytosol)
   Genes: cstr:CBE89_03485 or cstr:CBE89_12165 or csp:WM42_1080 or bbrn:B2258_1739

16. 3-Hydroxyhexanoyl-[Acyl-Carrier Protein] Reductase, EC 1.1.1.100, 2.3.1.85, 2.3.1.86
   NADP + D-3-Hydroxyhexanoyl-[acp] <=> NADPH + 3-Oxohexanoyl-[acp]  (cytosol)
   Genes: cstr:CBE89_03485 or mox:DAMO_1435 or cstr:CBE89_12165 or cstr:CBE89_03925 or cstr:CBE89_03075 or csp:WM42_1080 or bbrn:B2258_1739 or noh:G5V57_24765 or dwd:DSCW_59070

17. 3-oxo-octanoyl-[acyl-carrier protein] synthase, EC 2.3.1.179, 2.3.1.180, 2.3.1.41
   H+ + Hexanoyl-ACP + Malonyl-acyl-carrierprotein- <=> CO2 + 3-oxooctanoyl-acp + ACP  (cytosol)
   Genes: cstr:CBE89_03485 or cstr:CBE89_12165 or csp:WM42_1080 or bbrn:B2258_1739

18. (3R)-3-Hydroxyoctanoyl-[acyl-carrier-protein]:NADP+ oxidoreductase, EC 1.1.1.100, 2.3.1.85, 2.3.1.86
   (R)-3-Hydroxyoctanoyl-[acyl-carrier protein] + NADP <=> 3-oxooctanoyl-acp + NADPH + H+  (cytosol)
   Genes: cstr:CBE89_03485 or mox:DAMO_1435 or cstr:CBE89_12165 or cstr:CBE89_03925 or cstr:CBE89_03075 or csp:WM42_1080 or bbrn:B2258_1739 or noh:G5V57_24765 or dwd:DSCW_59070

19. Fatty-Acyl-Acp Hydrolase (N-C8:0), EC 3.1.2.-, 3.1.2.14
   H2O + Octanoyl-ACP <=> octanoate + H+ + ACP  (cytosol)
   Genes: lfb:C1X05_14395

20. Fatty-Acyl-Acp Hydrolase (N-C10:0), EC 3.1.2.-, 3.1.2.14
   H2O + Decanoyl-ACP <=> Decanoate + H+ + ACP  (cytosol)
   Genes: lfb:C1X05_14395

21. 3.1.2.21-RXN, EC 3.1.2.14
   H2O + Dodecanoyl-ACP <=> ddca + H+ + ACP  (cytosol)
   Genes: lfb:C1X05_14395

22. 3-oxoacyl-[acyl-carrier-protein] reductase, EC 1.1.1.100
   NADPH + H+ + 3-Oxostearoyl-[acp] <=> NADP + 3-Hydroxystearoyl-[acp]  (cytosol)
   Genes: cstr:CBE89_03485 or mox:DAMO_1435 or cstr:CBE89_12165 or cstr:CBE89_03925 or cstr:CBE89_03075 or csp:WM42_1080 or bbrn:B2258_1739 or noh:G5V57_24765 or dwd:DSCW_59070

23. 3-Hydroxyacyl-Thioester Dehydratase, EC 4.2.1.-
   3-Hydroxystearoyl-[acp] <=> (2E)-Octadecenoyl-[acp] + H2O  (cytosol)
   Genes: cstr:CBE89_03485 or cstr:CBE89_12165 or csp:WM42_1080 or bbrn:B2258_1739

24. Trans-Octadec-2-Enoyl-[Acyl-Carrier-Protein] Reductase, EC 1.3.1.-, 1.3.1.9
   Stearoyl-[acyl-carrier protein] + NAD <=> NADH + H+ + (2E)-Octadecenoyl-[acp]  (cytosol)
   Genes: cstr:CBE89_03485 or cstr:CBE89_12165 or csp:WM42_1080 or bbrn:B2258_1739

25. Trans Dodec-2-Enoyl-[Acp] Reductase, EC 1.3.1.9, 2.3.1.86
   Dodecanoyl-ACP + NAD <=> (2E)-Dodecenoyl-[acp] + NADH + 2 H+  (cytosol)
   Genes: cstr:CBE89_03485 or cstr:CBE89_12165 or csp:WM42_1080 or bbrn:B2258_1739

26. Fatty-Acid Synthase, EC 2.3.1.85, 2.3.1.86, 4.2.1.58
   D-3-Hydroxydodecanoyl-[acp] <=> H2O + (2E)-Dodecenoyl-[acp]  (cytosol)
   Genes: cstr:CBE89_03485 or cstr:CBE89_12165 or csp:WM42_1080 or bbrn:B2258_1739

27. 2enoyl-acp reductase (c10:0), EC 1.3.1.9, 2.3.1.86
   Decanoyl-ACP + NAD <=> (2E)-Decenoyl-[acp] + NADH + 2 H+  (cytosol)
   Genes: cstr:CBE89_03485 or cstr:CBE89_12165 or csp:WM42_1080 or bbrn:B2258_1739

28. Fatty-Acid Synthase, EC 2.3.1.85, 2.3.1.86, 4.2.1.58
   (R)-3-Hydroxydecanoyl-[acyl-carrier protein] <=> H2O + H+ + (2E)-Decenoyl-[acp]  (cytosol)
   Genes: cstr:CBE89_03485 or cstr:CBE89_12165 or csp:WM42_1080 or bbrn:B2258_1739

29. Fatty-Acid Synthase, EC 2.3.1.85, 2.3.1.86, 4.2.1.58
   (R)-3-Hydroxyoctanoyl-[acyl-carrier protein] <=> (2E)-Octenoyl-[acp] + H2O  (cytosol)
   Genes: cstr:CBE89_03485 or cstr:CBE89_12165 or csp:WM42_1080 or bbrn:B2258_1739

30. Trans Oct-2-Enoyl-[Acp] Reductase, EC 1.3.1.9, 2.3.1.86
   Octanoyl-ACP + NAD <=> NADH + H+ + (2E)-Octenoyl-[acp]  (cytosol)
   Genes: cstr:CBE89_03485 or cstr:CBE89_12165 or csp:WM42_1080 or bbrn:B2258_1739

31. Fatty-Acid Synthase, EC 2.3.1.85, 2.3.1.86, 4.2.1.59
   HMA <=> (2E)-Tetradecenoyl-[acp] + H2O  (cytosol)
   Genes: cstr:CBE89_03485 or cstr:CBE89_12165 or csp:WM42_1080 or bbrn:B2258_1739

32. C-acyltransferase(decarboxylating, oxoacyl- and enoyl-reducing), EC 1.3.1.9, 2.3.1.86
   NAD + Myristoyl-ACP <=> NADH + 2 H+ + (2E)-Tetradecenoyl-[acp]  (cytosol)
   Genes: cstr:CBE89_03485 or cstr:CBE89_12165 or csp:WM42_1080 or bbrn:B2258_1739

33. 2enoyl-acp reductase (c16:0), EC 1.3.1.9, 2.3.1.86
   NAD + hexadecanoyl-acp <=> (2E)-Hexadecenoyl-[acp] + NADH + H+  (cytosol)
   Genes: cstr:CBE89_03485 or cstr:CBE89_12165 or csp:WM42_1080 or bbrn:B2258_1739

34. Fatty-Acid Synthase, EC 2.3.1.85, 2.3.1.86, 4.2.1.61
   2 H+ + R-3-hydroxypalmitoyl-acyl-carrierprotein- <=> H2O + (2E)-Hexadecenoyl-[acp]  (cytosol)
   Genes: cstr:CBE89_03485 or cstr:CBE89_12165 or csp:WM42_1080 or bbrn:B2258_1739

35. Trans Hex-2-Enoyl-[Acp]-Reductase, EC 1.3.1.9, 2.3.1.86
   Hexanoyl-ACP + NAD <=> (2E)-Hexenoyl-[acp] + NADH + H+  (cytosol)
   Genes: cstr:CBE89_03485 or cstr:CBE89_12165 or csp:WM42_1080 or bbrn:B2258_1739

36. Fatty-Acid Synthase, EC 2.3.1.85, 2.3.1.86, 4.2.1.58
   D-3-Hydroxyhexanoyl-[acp] <=> H2O + (2E)-Hexenoyl-[acp]  (cytosol)
   Genes: cstr:CBE89_03485 or cstr:CBE89_12165 or csp:WM42_1080 or bbrn:B2258_1739

37. 2enoyl-acp reductase (c4:0), EC 1.3.1.9, 2.3.1.86
   Butyryl-ACP + NAD <=> But-2-enoyl-[acyl-carrier protein] + NADH + 2 H+  (cytosol)
   Genes: cstr:CBE89_03485 or cstr:CBE89_12165 or csp:WM42_1080 or bbrn:B2258_1739

38. Crotonoyl-[Acyl-Carrier-Protein] Hydratase, EC 4.2.1.58
   (R)-3-Hydroxybutanoyl-[acyl-carrier protein] <=> H2O + But-2-enoyl-[acyl-carrier protein]  (cytosol)
   Genes: cstr:CBE89_03485 or cstr:CBE89_12165 or csp:WM42_1080 or bbrn:B2258_1739

39. ACCOACr, EC 6.4.1.2
   ATP + Acetyl-CoA + H2CO3 => ADP + Phosphate + H+ + Malonyl-CoA  (cytosol)
   Genes: cstr:CBE89_10805 or cstr:CBE89_10560

Genes: cstr:CBE89_12155, cstr:CBE89_12140, ccz:CCALI_01952, cstr:CBE89_12160, cstr:CBE89_04295, cstr:CBE89_03485, mox:DAMO_1435, cstr:CBE89_12165, cstr:CBE89_03925, cstr:CBE89_03075, csp:WM42_1080, bbrn:B2258_1739, noh:G5V57_24765, dwd:DSCW_59070, cstr:CBE89_10805, cstr:CBE89_10560, lfb:C1X05_14395

Subsystem: Fatty acid biosynthesis